Transport in Lactobacillus kullabergensis
Subsystem of Lactobacillus kullabergensis strain Biut2 (Tjmoutinho/Lactobacillus), a genome-scale metabolic model of Lactobacillus kullabergensis. It holds 93 reactions and 100 genes.
The model file names no subsystems; reactions are grouped by the subsystem or pathway that their identifiers have in BiGG, VMH, KEGG or MetaCyc, so a group may be only a fragment of its pathway.

reaction | equation | compartment | EC | gene rule | PMID
L-methionine R-oxide transport via ABC system | H2O [cytosol] + ATP [cytosol] + L-methionine R-oxide [extracellular] -> ADP [cytosol] + Phosphate [cytosol] + H+ [cytosol] + L-methionine R-oxide [cytosol] | several | - | 1218493_._3_._peg_._1135 and 1218493_._3_._peg_._1137 | -
Lead (Pb+2) ABC transporter | H2O [cytosol] + ATP [cytosol] + Pb [cytosol] -> ADP [cytosol] + Phosphate [cytosol] + H+ [cytosol] + Pb [extracellular] | several | - | 1218493_._3_._peg_._1117 or 1218493_._3_._peg_._742 | -
glycine transport in/out via proton symport | Glycine [extracellular] + H+ [extracellular] <-> Glycine [cytosol] + H+ [cytosol] | several | 2.A.3.1.- | 1218493_._3_._peg_._386 | -
oligopeptide-transporting ATPase | H2O [cytosol] + ATP [cytosol] + L-alanylglycine [extracellular] -> ADP [cytosol] + Phosphate [cytosol] + H+ [cytosol] + L-alanylglycine [cytosol] | several | 3.6.3.23, 3.A.1.5.- | (1218493_._3_._peg_._1243 or 1218493_._3_._peg_._556) or (1218493_._3_._peg_._1241 or 1218493_._3_._peg_._554) or (1218493_._3_._peg_._1244 or 1218493_._3_._peg_._555) or (1218493_._3_._peg_._1237 or 1218493_._3_._peg_._1239 or 1218493_._3_._peg_._1240 or 1218493_._3_._peg_._1350 or 1218493_._3_._peg_._950) | -
Dipeptide transport via ABC system (ala-thr) | H2O [cytosol] + ATP [cytosol] + ala-L-Thr-L [extracellular] -> ADP [cytosol] + Phosphate [cytosol] + H+ [cytosol] + ala-L-Thr-L [cytosol] | several | 3.A.1.5.- | (1218493_._3_._peg_._1243 or 1218493_._3_._peg_._556) or (1218493_._3_._peg_._1241 or 1218493_._3_._peg_._554) or (1218493_._3_._peg_._1244 or 1218493_._3_._peg_._555) or (1218493_._3_._peg_._1237 or 1218493_._3_._peg_._1239 or 1218493_._3_._peg_._1240 or 1218493_._3_._peg_._1350 or 1218493_._3_._peg_._950) | -
Dipeptide transport via ABC system (ala-glu) | H2O [cytosol] + ATP [cytosol] + ala-L-glu-L [extracellular] -> ADP [cytosol] + Phosphate [cytosol] + H+ [cytosol] + ala-L-glu-L [cytosol] | several | 3.A.1.5.- | (1218493_._3_._peg_._1243 or 1218493_._3_._peg_._556) or (1218493_._3_._peg_._1241 or 1218493_._3_._peg_._554) or (1218493_._3_._peg_._1244 or 1218493_._3_._peg_._555) or (1218493_._3_._peg_._1237 or 1218493_._3_._peg_._1239 or 1218493_._3_._peg_._1240 or 1218493_._3_._peg_._1350 or 1218493_._3_._peg_._950) | -
salicin transport via PEP:Pyr PTS | Phosphoenolpyruvate [cytosol] + Salicin [extracellular] <-> Pyruvate [cytosol] + Salicin-6P [cytosol] | several | - | (1218493_._3_._peg_._1332 or 1218493_._3_._peg_._1557 or 1218493_._3_._peg_._1857 or 1218493_._3_._peg_._1956 or 1218493_._3_._peg_._411 or 1218493_._3_._peg_._861 or 1218493_._3_._peg_._874) and (1218493_._3_._peg_._1332 or 1218493_._3_._peg_._1557 or 1218493_._3_._peg_._1857 or 1218493_._3_._peg_._1956 or 1218493_._3_._peg_._411 or 1218493_._3_._peg_._861 or 1218493_._3_._peg_._874) and (1218493_._3_._peg_._1557 or 1218493_._3_._peg_._1857 or 1218493_._3_._peg_._1956 or 1218493_._3_._peg_._411 or 1218493_._3_._peg_._874) and 1218493_._3_._peg_._636 | -
D-glucosamine transport via PEP:Pyr PTS | Phosphoenolpyruvate [cytosol] + GLUM [extracellular] <-> Pyruvate [cytosol] + D-Glucosamine phosphate [cytosol] | several | - | 1218493_._3_._peg_._636 | -
D-fructose transport via PEP:Pyr PTS | Phosphoenolpyruvate [cytosol] + D-Fructose [extracellular] <-> Pyruvate [cytosol] + D-fructose-1-phosphate [cytosol] | several | - | 1218493_._3_._peg_._1732 and 1218493_._3_._peg_._1732 and 1218493_._3_._peg_._1732 and 1218493_._3_._peg_._636 | -
mannitol transport via PEP:Pyr PTS | Phosphoenolpyruvate [cytosol] + D-Mannitol [extracellular] <-> Pyruvate [cytosol] + D-mannitol-1-phosphate [cytosol] | several | - | 1218493_._3_._peg_._2032 and 1218493_._3_._peg_._636 | -
maltose transport via PEP:Pyr PTS | Phosphoenolpyruvate [cytosol] + Maltose [extracellular] <-> Pyruvate [cytosol] + maltose-6-phosphate [cytosol] | several | - | 1218493_._3_._peg_._636 | -
sucrose transport via PEP:Pyr PTS | Phosphoenolpyruvate [cytosol] + Sucrose [extracellular] <-> Pyruvate [cytosol] + 6-Phosphosucrose [cytosol] | several | - | 1218493_._3_._peg_._636 | -
Galactitol transport via PEP:Pyr PTS | Phosphoenolpyruvate [cytosol] + Dulcose [extracellular] <-> Pyruvate [cytosol] + Galactitol 1-phosphate [cytosol] | several | - | (1218493_._3_._peg_._293 or 1218493_._3_._peg_._299 or 1218493_._3_._peg_._420 or 1218493_._3_._peg_._688) and (1218493_._3_._peg_._300 or 1218493_._3_._peg_._419 or 1218493_._3_._peg_._687) and 1218493_._3_._peg_._418 and 1218493_._3_._peg_._636 | -
N-Acetyl-D-glucosamine transport via PEP:Pyr PTS | Phosphoenolpyruvate [cytosol] + N-Acetyl-D-glucosamine [extracellular] <-> Pyruvate [cytosol] + N-Acetyl-D-glucosamine 6-phosphate [cytosol] | several | - | 1218493_._3_._peg_._636 | -
arbutin transport via PEP:Pyr PTS | Phosphoenolpyruvate [cytosol] + Ursin [extracellular] <-> Pyruvate [cytosol] + Arbutin-6P [cytosol] | several | - | (1218493_._3_._peg_._1332 or 1218493_._3_._peg_._1557 or 1218493_._3_._peg_._1857 or 1218493_._3_._peg_._1956 or 1218493_._3_._peg_._411 or 1218493_._3_._peg_._861 or 1218493_._3_._peg_._874) and (1218493_._3_._peg_._1332 or 1218493_._3_._peg_._1557 or 1218493_._3_._peg_._1857 or 1218493_._3_._peg_._1956 or 1218493_._3_._peg_._411 or 1218493_._3_._peg_._861 or 1218493_._3_._peg_._874) and (1218493_._3_._peg_._1557 or 1218493_._3_._peg_._1857 or 1218493_._3_._peg_._1956 or 1218493_._3_._peg_._411 or 1218493_._3_._peg_._874) and 1218493_._3_._peg_._636 | -
D-sorbitol transport via PEP:Pyr PTS | Phosphoenolpyruvate [cytosol] + Sorbitol [extracellular] <-> Pyruvate [cytosol] + Sorbitol 6-phosphate [cytosol] | several | - | 1218493_._3_._peg_._636 and 1218493_._3_._peg_._80 | -
D-mannose transport via PEP:Pyr PTS | Phosphoenolpyruvate [cytosol] + D-Mannose [extracellular] <-> Pyruvate [cytosol] + D-mannose-6-phosphate [cytosol] | several | - | (1218493_._3_._peg_._1577 or 1218493_._3_._peg_._1582 or 1218493_._3_._peg_._1589 or 1218493_._3_._peg_._1621 or 1218493_._3_._peg_._1629 or 1218493_._3_._peg_._339 or 1218493_._3_._peg_._343 or 1218493_._3_._peg_._384 or 1218493_._3_._peg_._437 or 1218493_._3_._peg_._524 or 1218493_._3_._peg_._850) or ((1218493_._3_._peg_._1578 or 1218493_._3_._peg_._1622 or 1218493_._3_._peg_._1630 or 1218493_._3_._peg_._1961 or 1218493_._3_._peg_._342 or 1218493_._3_._peg_._383 or 1218493_._3_._peg_._436 or 1218493_._3_._peg_._523) and (1218493_._3_._peg_._1584 or 1218493_._3_._peg_._1623 or 1218493_._3_._peg_._382 or 1218493_._3_._peg_._435 or 1218493_._3_._peg_._522) and (1218493_._3_._peg_._382 or 1218493_._3_._peg_._527) and 1218493_._3_._peg_._636) | -
D-glucose transport via PEP:Pyr PTS | D-Glucose [extracellular] + Phosphoenolpyruvate [cytosol] <-> Pyruvate [cytosol] + D-glucose-6-phosphate [cytosol] | several | - | 1218493_._3_._peg_._636 | -
trehalose transport via PEP:Pyr PTS | Phosphoenolpyruvate [cytosol] + TRHL [extracellular] <-> Pyruvate [cytosol] + Trehalose 6-phosphate [cytosol] | several | - | (1218493_._3_._peg_._409 or 1218493_._3_._peg_._63) and (1218493_._3_._peg_._409 or 1218493_._3_._peg_._63) and 1218493_._3_._peg_._636 | -
cellobiose transport via PEP:Pyr PTS | Phosphoenolpyruvate [cytosol] + CELB [extracellular] <-> Pyruvate [cytosol] + cellobiose 6-phoshate [cytosol] | several | - | ((1218493_._3_._peg_._1646 or 1218493_._3_._peg_._1651 or 1218493_._3_._peg_._1653 or 1218493_._3_._peg_._1654 or 1218493_._3_._peg_._2025 or 1218493_._3_._peg_._30 or 1218493_._3_._peg_._331 or 1218493_._3_._peg_._425 or 1218493_._3_._peg_._535 or 1218493_._3_._peg_._610 or 1218493_._3_._peg_._66 or 1218493_._3_._peg_._842 or 1218493_._3_._peg_._857) and 1218493_._3_._peg_._843) or (1218493_._3_._peg_._2026 or 1218493_._3_._peg_._424 or 1218493_._3_._peg_._530 or 1218493_._3_._peg_._841) | -
Cadmium-translocating P-type ATPase | H2O [cytosol] + ATP [cytosol] + Cd2+ [cytosol] -> ADP [cytosol] + Phosphate [cytosol] + H+ [cytosol] + Cd2+ [extracellular] | several | 3.6.3.3, 3.6.3.46, 3.A.3.-.- | 1218493_._3_._peg_._1117 or 1218493_._3_._peg_._742 | -
ATP phosphohydrolase (glycerol-3-phosphate-importing) | H2O [cytosol] + ATP [cytosol] + Glycerol-3-phosphate [extracellular] -> ADP [cytosol] + Phosphate [cytosol] + H+ [cytosol] + Glycerol-3-phosphate [cytosol] | several | 3.6.3.20, 7.6.2.j | 1218493_._3_._peg_._364 or 1218493_._3_._peg_._366 | -
H2Ot5 | H2O [cytosol] -> H2O [extracellular] | several | - | - | -
oligopeptide-transporting ATPase | H2O [cytosol] + ATP [cytosol] + Cys-Gly [extracellular] -> ADP [cytosol] + Phosphate [cytosol] + H+ [cytosol] + Cys-Gly [cytosol] | several | 3.6.3.23, 3.A.1.5.- | (1218493_._3_._peg_._1243 or 1218493_._3_._peg_._556) or (1218493_._3_._peg_._1241 or 1218493_._3_._peg_._554) or (1218493_._3_._peg_._1244 or 1218493_._3_._peg_._555) or (1218493_._3_._peg_._1237 or 1218493_._3_._peg_._1239 or 1218493_._3_._peg_._1240 or 1218493_._3_._peg_._1350 or 1218493_._3_._peg_._950) | -
oligopeptide-transporting ATPase | H2O [cytosol] + ATP [cytosol] + Gly-Met [extracellular] -> ADP [cytosol] + Phosphate [cytosol] + H+ [cytosol] + Gly-Met [cytosol] | several | 3.6.3.23, 3.A.1.5.- | (1218493_._3_._peg_._1243 or 1218493_._3_._peg_._556) or (1218493_._3_._peg_._1241 or 1218493_._3_._peg_._554) or (1218493_._3_._peg_._1244 or 1218493_._3_._peg_._555) or (1218493_._3_._peg_._1237 or 1218493_._3_._peg_._1239 or 1218493_._3_._peg_._1240 or 1218493_._3_._peg_._1350 or 1218493_._3_._peg_._950) | -
phosphate-transporting ATPase | H2O [cytosol] + ATP [cytosol] + Phosphate [extracellular] <-> ADP [cytosol] + 2 Phosphate [cytosol] + H+ [cytosol] | several | 3.6.3.27, 3.A.1.7.-, 7.3.2.1 | (1218493_._3_._peg_._1428 or 1218493_._3_._peg_._1429) and 1218493_._3_._peg_._1430 and 1218493_._3_._peg_._1431 and 1218493_._3_._peg_._1432 | -
nonpolar-amino-acid-transporting ATPase | H2O [cytosol] + ATP [cytosol] + L-Methionine [extracellular] -> ADP [cytosol] + Phosphate [cytosol] + L-Methionine [cytosol] + H+ [cytosol] | several | 3.6.3.22 | 1218493_._3_._peg_._1135 and 1218493_._3_._peg_._1137 | -
zinc transport via ABC system | H2O [cytosol] + ATP [cytosol] + Zn2+ [extracellular] -> ADP [cytosol] + Phosphate [cytosol] + Zn2+ [cytosol] + H+ [cytosol] | several | 3.A.1.15.-, 7.2.2.s | 1218493_._3_._peg_._1724 | -
oligopeptide-transporting ATPase | H2O [cytosol] + ATP [cytosol] + ala-L-asp-L [extracellular] -> ADP [cytosol] + Phosphate [cytosol] + H+ [cytosol] + ala-L-asp-L [cytosol] | several | 3.6.3.23, 3.A.1.5.- | (1218493_._3_._peg_._1243 or 1218493_._3_._peg_._556) or (1218493_._3_._peg_._1241 or 1218493_._3_._peg_._554) or (1218493_._3_._peg_._1244 or 1218493_._3_._peg_._555) or (1218493_._3_._peg_._1237 or 1218493_._3_._peg_._1239 or 1218493_._3_._peg_._1240 or 1218493_._3_._peg_._1350 or 1218493_._3_._peg_._950) | -
Gly-Phe ABC transporters | H2O [cytosol] + ATP [cytosol] + Gly-Phe [extracellular] -> ADP [cytosol] + Phosphate [cytosol] + H+ [cytosol] + Gly-Phe [cytosol] | several | 3.A.1.5.- | (1218493_._3_._peg_._1243 or 1218493_._3_._peg_._556) or (1218493_._3_._peg_._1241 or 1218493_._3_._peg_._554) or (1218493_._3_._peg_._1244 or 1218493_._3_._peg_._555) or (1218493_._3_._peg_._1237 or 1218493_._3_._peg_._1239 or 1218493_._3_._peg_._1240 or 1218493_._3_._peg_._1350 or 1218493_._3_._peg_._950) | -
D-serine transport via proton symport | H+ [extracellular] + D-Serine [extracellular] <-> H+ [cytosol] + D-Serine [cytosol] | several | 2.A.3.1.- | 1218493_._3_._peg_._386 | -
SERt2 | L-Serine [extracellular] + H+ [extracellular] <-> L-Serine [cytosol] + H+ [cytosol] | several | 2.A.42.-.- | 1218493_._3_._peg_._386 | -
D-methionine transport via ABC system | H2O [cytosol] + ATP [cytosol] + D-Methionine [extracellular] -> ADP [cytosol] + Phosphate [cytosol] + H+ [cytosol] + D-Methionine [cytosol] | several | 7.4.2.j | 1218493_._3_._peg_._1135 and 1218493_._3_._peg_._1137 | -
Butyro-betaine ABC transport | H2O [cytosol] + ATP [cytosol] + Butyro-betaine [extracellular] -> ADP [cytosol] + Phosphate [cytosol] + H+ [cytosol] + Butyro-betaine [cytosol] | several | - | 1218493_._3_._peg_._276 and 1218493_._3_._peg_._276 and 1218493_._3_._peg_._277 | -
Gly-Cys ABC transporters | H2O [cytosol] + ATP [cytosol] + Gly-Cys [extracellular] -> ADP [cytosol] + Phosphate [cytosol] + H+ [cytosol] + Gly-Cys [cytosol] | several | 3.A.1.5.- | (1218493_._3_._peg_._1243 or 1218493_._3_._peg_._556) or (1218493_._3_._peg_._1241 or 1218493_._3_._peg_._554) or (1218493_._3_._peg_._1244 or 1218493_._3_._peg_._555) or (1218493_._3_._peg_._1237 or 1218493_._3_._peg_._1239 or 1218493_._3_._peg_._1240 or 1218493_._3_._peg_._1350 or 1218493_._3_._peg_._950) | -
Xanthine ion-coupled transport | H+ [extracellular] + XAN [extracellular] <-> H+ [cytosol] + XAN [cytosol] | several | 2.A.40.-.- | 1218493_._3_._peg_._1572 | -
oligopeptide-transporting ATPase | H2O [cytosol] + ATP [cytosol] + Gly-Gln [extracellular] -> ADP [cytosol] + Phosphate [cytosol] + H+ [cytosol] + Gly-Gln [cytosol] | several | 3.6.3.23, 3.A.1.5.- | (1218493_._3_._peg_._1243 or 1218493_._3_._peg_._556) or (1218493_._3_._peg_._1241 or 1218493_._3_._peg_._554) or (1218493_._3_._peg_._1244 or 1218493_._3_._peg_._555) or (1218493_._3_._peg_._1237 or 1218493_._3_._peg_._1239 or 1218493_._3_._peg_._1240 or 1218493_._3_._peg_._1350 or 1218493_._3_._peg_._950) | -
riboflavin transport in via proton symport | H+ [extracellular] + Riboflavin [extracellular] <-> H+ [cytosol] + Riboflavin [cytosol] | several | - | 1218493_._3_._peg_._991 | -
D-alanine transport via proton symport | H+ [extracellular] + D-Alanine [extracellular] <-> H+ [cytosol] + D-Alanine [cytosol] | several | 2.A.3.1.- | 1218493_._3_._peg_._386 or 1218493_._3_._peg_._386 | -
Na+/malate symporter | L-Malate [extracellular] + Na+ [extracellular] <-> L-Malate [cytosol] + Na+ [cytosol] | several | - | 1218493_._3_._peg_._1124 or 1218493_._3_._peg_._2010 | -
Maltose permease MAL31 | H+ [extracellular] + L-Malate [extracellular] <-> H+ [cytosol] + L-Malate [cytosol] | several | 2.A.56.-.- | 1218493_._3_._peg_._1124 or 1218493_._3_._peg_._2010 | -
Glycine betaine transport via ABC system | H2O [cytosol] + ATP [cytosol] + BET [extracellular] -> ADP [cytosol] + Phosphate [cytosol] + H+ [cytosol] + BET [cytosol] | several | 3.A.1.12.- | (1218493_._3_._peg_._276 and 1218493_._3_._peg_._276 and 1218493_._3_._peg_._277) or 1218493_._3_._peg_._277 | -
Gly-Try ABC transporters | H2O [cytosol] + ATP [cytosol] + Gly-Tyr [extracellular] -> ADP [cytosol] + Phosphate [cytosol] + H+ [cytosol] + Gly-Tyr [cytosol] | several | 3.A.1.5.- | (1218493_._3_._peg_._1243 or 1218493_._3_._peg_._556) or (1218493_._3_._peg_._1241 or 1218493_._3_._peg_._554) or (1218493_._3_._peg_._1244 or 1218493_._3_._peg_._555) or (1218493_._3_._peg_._1237 or 1218493_._3_._peg_._1239 or 1218493_._3_._peg_._1240 or 1218493_._3_._peg_._1350 or 1218493_._3_._peg_._950) | -
ATP phosphohydrolase (ferric-ion-transporting) | H2O [cytosol] + ATP [cytosol] + fe3 [extracellular] -> ADP [cytosol] + Phosphate [cytosol] + H+ [cytosol] + fe3 [cytosol] | several | 3.6.3.30, 7.2.2.e | - | -
cobalt transport in/out via permease (no H+) | Co2+ [cytosol] <-> Co2+ [extracellular] | several | - | 1218493_._3_._peg_._370 | -
arsenobetaine transport in via ABC system | H2O [cytosol] + ATP [cytosol] + ARSENOBETAINE [extracellular] -> ADP [cytosol] + Phosphate [cytosol] + H+ [cytosol] + ARSENOBETAINE [cytosol] | several | - | 1218493_._3_._peg_._276 and 1218493_._3_._peg_._276 and 1218493_._3_._peg_._277 | -
L-methionine S-oxide transport via ABC system | H2O [cytosol] + ATP [cytosol] + L-Methionine S-oxide [extracellular] -> ADP [cytosol] + Phosphate [cytosol] + H+ [cytosol] + L-Methionine S-oxide [cytosol] | several | - | 1218493_._3_._peg_._1135 and 1218493_._3_._peg_._1137 | -
Transport of a-ketoglutarate, extracellular | 2-Oxoglutarate [extracellular] + H+ [extracellular] <-> 2-Oxoglutarate [cytosol] + H+ [cytosol] | several | 2.A.1.6.- | 1218493_._3_._peg_._1124 or 1218493_._3_._peg_._2010 | -
Mercury (Hg+2) ABC transporter | H2O [cytosol] + ATP [cytosol] + Hg2+ [cytosol] -> ADP [cytosol] + Phosphate [cytosol] + H+ [cytosol] + Hg2+ [extracellular] | several | - | 1218493_._3_._peg_._1117 or 1218493_._3_._peg_._742 | -
oligopeptide-transporting ATPase | H2O [cytosol] + ATP [cytosol] + Ala-Leu [extracellular] -> ADP [cytosol] + Phosphate [cytosol] + H+ [cytosol] + Ala-Leu [cytosol] | several | 3.6.3.23, 3.A.1.5.- | (1218493_._3_._peg_._1243 or 1218493_._3_._peg_._556) or (1218493_._3_._peg_._1241 or 1218493_._3_._peg_._554) or (1218493_._3_._peg_._1244 or 1218493_._3_._peg_._555) or (1218493_._3_._peg_._1237 or 1218493_._3_._peg_._1239 or 1218493_._3_._peg_._1240 or 1218493_._3_._peg_._1350 or 1218493_._3_._peg_._950) | -
oligopeptide-transporting ATPase | H2O [cytosol] + ATP [cytosol] + gly-asp-L [extracellular] -> ADP [cytosol] + Phosphate [cytosol] + H+ [cytosol] + gly-asp-L [cytosol] | several | 3.6.3.23 | (1218493_._3_._peg_._1243 or 1218493_._3_._peg_._556) or (1218493_._3_._peg_._1241 or 1218493_._3_._peg_._554) or (1218493_._3_._peg_._1244 or 1218493_._3_._peg_._555) or (1218493_._3_._peg_._1237 or 1218493_._3_._peg_._1239 or 1218493_._3_._peg_._1240 or 1218493_._3_._peg_._1350 or 1218493_._3_._peg_._950) | -
Hypoxanthine ion-coupled transport | H+ [extracellular] + HYXN [extracellular] <-> H+ [cytosol] + HYXN [cytosol] | several | - | 1218493_._3_._peg_._2009 or 1218493_._3_._peg_._2011 | -
Crotono-betaine ABC transport | H2O [cytosol] + ATP [cytosol] + crotonobetaine [extracellular] -> ADP [cytosol] + Phosphate [cytosol] + H+ [cytosol] + crotonobetaine [cytosol] | several | - | 1218493_._3_._peg_._276 and 1218493_._3_._peg_._276 and 1218493_._3_._peg_._277 | -
Dipeptide transport via ABC system (gly-pro-L) | H2O [cytosol] + ATP [cytosol] + gly-pro-L [extracellular] -> ADP [cytosol] + Phosphate [cytosol] + H+ [cytosol] + gly-pro-L [cytosol] | several | 3.A.1.5.- | (1218493_._3_._peg_._1243 or 1218493_._3_._peg_._556) or (1218493_._3_._peg_._1241 or 1218493_._3_._peg_._554) or (1218493_._3_._peg_._1244 or 1218493_._3_._peg_._555) or (1218493_._3_._peg_._1237 or 1218493_._3_._peg_._1239 or 1218493_._3_._peg_._1240 or 1218493_._3_._peg_._1350 or 1218493_._3_._peg_._950) | -
Gly-Leu ABC transporters | H2O [cytosol] + ATP [cytosol] + Gly-Leu [extracellular] -> ADP [cytosol] + Phosphate [cytosol] + H+ [cytosol] + Gly-Leu [cytosol] | several | 3.A.1.5.- | (1218493_._3_._peg_._1243 or 1218493_._3_._peg_._556) or (1218493_._3_._peg_._1241 or 1218493_._3_._peg_._554) or (1218493_._3_._peg_._1244 or 1218493_._3_._peg_._555) or (1218493_._3_._peg_._1237 or 1218493_._3_._peg_._1239 or 1218493_._3_._peg_._1240 or 1218493_._3_._peg_._1350 or 1218493_._3_._peg_._950) | -
O2 transport via diffusion | O2 [extracellular] <-> O2 [cytosol] | several | - | - | -
Dipeptide transport via ABC system (gly-glu) | H2O [cytosol] + ATP [cytosol] + gly-glu-L [extracellular] -> ADP [cytosol] + Phosphate [cytosol] + H+ [cytosol] + gly-glu-L [cytosol] | several | - | (1218493_._3_._peg_._1243 or 1218493_._3_._peg_._556) or (1218493_._3_._peg_._1241 or 1218493_._3_._peg_._554) or (1218493_._3_._peg_._1244 or 1218493_._3_._peg_._555) or (1218493_._3_._peg_._1237 or 1218493_._3_._peg_._1239 or 1218493_._3_._peg_._1240 or 1218493_._3_._peg_._1350 or 1218493_._3_._peg_._950) | -
oligopeptide-transporting ATPase | H2O [cytosol] + ATP [cytosol] + Ala-Gln [extracellular] -> ADP [cytosol] + Phosphate [cytosol] + H+ [cytosol] + Ala-Gln [cytosol] | several | 3.6.3.23, 3.A.1.5.- | (1218493_._3_._peg_._1243 or 1218493_._3_._peg_._556) or (1218493_._3_._peg_._1241 or 1218493_._3_._peg_._554) or (1218493_._3_._peg_._1244 or 1218493_._3_._peg_._555) or (1218493_._3_._peg_._1237 or 1218493_._3_._peg_._1239 or 1218493_._3_._peg_._1240 or 1218493_._3_._peg_._1350 or 1218493_._3_._peg_._950) | -
Dipeptide transport via ABC system (met-ala) | H2O [cytosol] + ATP [cytosol] + met-L-ala-L [extracellular] -> ADP [cytosol] + Phosphate [cytosol] + H+ [cytosol] + met-L-ala-L [cytosol] | several | 3.A.1.5.- | (1218493_._3_._peg_._1243 or 1218493_._3_._peg_._556) or (1218493_._3_._peg_._1241 or 1218493_._3_._peg_._554) or (1218493_._3_._peg_._1244 or 1218493_._3_._peg_._555) or (1218493_._3_._peg_._1237 or 1218493_._3_._peg_._1239 or 1218493_._3_._peg_._1240 or 1218493_._3_._peg_._1350 or 1218493_._3_._peg_._950) | -
Dipeptide transport via ABC system (gly-asn) | H2O [cytosol] + ATP [cytosol] + gly-asn-L [extracellular] -> ADP [cytosol] + Phosphate [cytosol] + H+ [cytosol] + gly-asn-L [cytosol] | several | 3.A.1.5.- | (1218493_._3_._peg_._1243 or 1218493_._3_._peg_._556) or (1218493_._3_._peg_._1241 or 1218493_._3_._peg_._554) or (1218493_._3_._peg_._1244 or 1218493_._3_._peg_._555) or (1218493_._3_._peg_._1237 or 1218493_._3_._peg_._1239 or 1218493_._3_._peg_._1240 or 1218493_._3_._peg_._1350 or 1218493_._3_._peg_._950) | -
Potassium uptake | K+ [extracellular] <-> K+ [cytosol] | several | 1.A.1.-.- | 1218493_._3_._peg_._492 | -
oligopeptide-transporting ATPase | H2O [cytosol] + ATP [cytosol] + Ala-His [extracellular] -> ADP [cytosol] + Phosphate [cytosol] + H+ [cytosol] + Ala-His [cytosol] | several | 3.6.3.23, 3.A.1.5.- | (1218493_._3_._peg_._1243 or 1218493_._3_._peg_._556) or (1218493_._3_._peg_._1241 or 1218493_._3_._peg_._554) or (1218493_._3_._peg_._1244 or 1218493_._3_._peg_._555) or (1218493_._3_._peg_._1237 or 1218493_._3_._peg_._1239 or 1218493_._3_._peg_._1240 or 1218493_._3_._peg_._1350 or 1218493_._3_._peg_._950) | -
thiamine transport via ABC system | H2O [cytosol] + ATP [cytosol] + Thiamin [extracellular] -> ADP [cytosol] + Phosphate [cytosol] + H+ [cytosol] + Thiamin [cytosol] | several | 7.6.2.p | 1218493_._3_._peg_._157 and 1218493_._3_._peg_._158 | -
CO2 transporter via diffusion | CO2 [extracellular] <-> CO2 [cytosol] | several | - | - | -
Transport of deoxyadenosine, extracellular | H+ [extracellular] + Deoxyadenosine [extracellular] -> H+ [cytosol] + Deoxyadenosine [cytosol] | several | - | - | -
folate transport via proton simport | H+ [extracellular] + Folate [extracellular] -> H+ [cytosol] + Folate [cytosol] | several | - | - | -
L-valine transport in via proton symport | H+ [extracellular] + L-Valine [extracellular] -> H+ [cytosol] + L-Valine [cytosol] | several | - | - | -
citrate-Ca2+:H+ symporter | Ca2+ [extracellular] + H+ [extracellular] + Citrate [extracellular] -> Ca2+ [cytosol] + H+ [cytosol] + Citrate [cytosol] | several | - | - | -
Branched chain amino acid:H+ symporter (Isoleucine) | H+ [extracellular] + L-Isoleucine [extracellular] -> H+ [cytosol] + L-Isoleucine [cytosol] | several | - | - | -
L-lysine reversible transport via proton symport | L-Lysine [extracellular] + H+ [extracellular] -> L-Lysine [cytosol] + H+ [cytosol] | several | - | - | -
Menaquinone transport | Menaquinone 7 [extracellular] -> Menaquinone 7 [cytosol] | several | - | - | -
L-tryptophan transport in via proton symport | L-Tryptophan [extracellular] + H+ [extracellular] -> L-Tryptophan [cytosol] + H+ [cytosol] | several | 2.A.3.1.- | - | -
Dinucleoside transport (dGTP) | dGTP [extracellular] -> dGTP [cytosol] | several | - | - | -
NADH dehydrogenase (demethylmenaquinone-8 & 2.8 protons) | NAD [cytosol] + 2.8 H+ [extracellular] + 2-Demethylmenaquinol 8 [cytosol] -> NADH [cytosol] + 3.8 H+ [cytosol] + 2-Demethylmenaquinone 8 [cytosol] | several | 1.6.5.3 | - | -
sulfate transport in via proton symport | Sulfate [extracellular] + H+ [extracellular] -> Sulfate [cytosol] + H+ [cytosol] | several | 2.A.53.-.- | - | -
M-diaminopimelic acid ABC transport | H2O [cytosol] + ATP [cytosol] + meso-2,6-Diaminopimelate [extracellular] -> ADP [cytosol] + Phosphate [cytosol] + H+ [cytosol] + meso-2,6-Diaminopimelate [cytosol] | several | 7.4.2.- | - | -
NADP transporter | NADP [extracellular] -> NADP [cytosol] | several | - | - | -
Guanosine ion-coupled transport | H+ [extracellular] + Guanosine [extracellular] -> H+ [cytosol] + Guanosine [cytosol] | several | - | - | -
thymidine transport in via sodium symport | Thymidine [extracellular] + Na+ [extracellular] -> Thymidine [cytosol] + Na+ [cytosol] | several | - | - | -
Octadecanoate transport via proton symport | H+ [extracellular] + ocdca [extracellular] -> H+ [cytosol] + ocdca [cytosol] | several | - | - | -
ARGt2 | L-Arginine [extracellular] + H+ [extracellular] -> L-Arginine [cytosol] + H+ [cytosol] | several | - | - | -
manganese transport in via proton symport | Mn2+ [extracellular] + H+ [extracellular] -> Mn2+ [cytosol] + H+ [cytosol] | several | 2.A.55.-.- | - | -
Hexadecanoate transport via proton symport | H+ [extracellular] + Palmitate [extracellular] -> H+ [cytosol] + Palmitate [cytosol] | several | - | - | -
Dephospho-CoA transporter | 2 H+ [extracellular] + Dephospho-CoA [extracellular] -> 2 H+ [cytosol] + Dephospho-CoA [cytosol] | several | - | - | -
CoA transporter | CoA [extracellular] -> CoA [cytosol] | several | - | - | -
spermidine transport via ABC system | H2O [cytosol] + ATP [cytosol] + Spermidine [extracellular] -> ADP [cytosol] + Phosphate [cytosol] + H+ [cytosol] + Spermidine [cytosol] | several | 3.6.3.31 | - | -
Heme transport via ABC system | H2O [cytosol] + ATP [cytosol] + Heme [extracellular] -> ADP [cytosol] + Phosphate [cytosol] + Heme [cytosol] + H+ [cytosol] | several | - | - | -
uridine transport in via sodium symport | Uridine [extracellular] + Na+ [extracellular] -> Uridine [cytosol] + Na+ [cytosol] | several | - | - | -
chlorideion transport out via diffusion | Cl- [extracellular] -> Cl- [cytosol] | several | - | - | -
Copper transport via ABC system | H2O [cytosol] + ATP [cytosol] + Cu2+ [extracellular] -> ADP [cytosol] + Phosphate [cytosol] + Cu2+ [cytosol] + H+ [cytosol] | several | - | 1218493_._3_._peg_._1117 or 1218493_._3_._peg_._742 | -
Copper-transporting ATPase | H2O [cytosol] + ATP [cytosol] + Cu2+ [cytosol] -> ADP [cytosol] + Phosphate [cytosol] + Cu2+ [extracellular] + H+ [cytosol] | several | 3.6.3.-, 3.6.3.4, 3.A.3.-.- | 1218493_._3_._peg_._1117 or 1218493_._3_._peg_._742 | -
Mg2+-importing ATPase | H2O [cytosol] + ATP [cytosol] + Mg [extracellular] -> ADP [cytosol] + Phosphate [cytosol] + H+ [cytosol] + Mg [cytosol] | several | 3.6.3.2, 7.2.2.m | - | -
magnesium transport in/out via permease (no H+) | Mg [cytosol] <-> Mg [extracellular] | several | 1.A.35.-.- | 1218493_._3_._peg_._370 | -

Genes: 1218493_._3_._peg_._1135, 1218493_._3_._peg_._1137, 1218493_._3_._peg_._1117, 1218493_._3_._peg_._742, 1218493_._3_._peg_._386, 1218493_._3_._peg_._1243, 1218493_._3_._peg_._556, 1218493_._3_._peg_._1241, 1218493_._3_._peg_._554, 1218493_._3_._peg_._1244, 1218493_._3_._peg_._555, 1218493_._3_._peg_._1237, 1218493_._3_._peg_._1239, 1218493_._3_._peg_._1240, 1218493_._3_._peg_._1350, 1218493_._3_._peg_._950, 1218493_._3_._peg_._1332, 1218493_._3_._peg_._1557, 1218493_._3_._peg_._1857, 1218493_._3_._peg_._1956, 1218493_._3_._peg_._411, 1218493_._3_._peg_._861, 1218493_._3_._peg_._874, 1218493_._3_._peg_._636, 1218493_._3_._peg_._1732, 1218493_._3_._peg_._364, 1218493_._3_._peg_._366, 1218493_._3_._peg_._2032, 1218493_._3_._peg_._1428, 1218493_._3_._peg_._1429, 1218493_._3_._peg_._1430, 1218493_._3_._peg_._1431, 1218493_._3_._peg_._1432, 1218493_._3_._peg_._1724, 1218493_._3_._peg_._293, 1218493_._3_._peg_._299, 1218493_._3_._peg_._420, 1218493_._3_._peg_._688, 1218493_._3_._peg_._300, 1218493_._3_._peg_._419, 1218493_._3_._peg_._687, 1218493_._3_._peg_._418, 1218493_._3_._peg_._276, 1218493_._3_._peg_._277, 1218493_._3_._peg_._1572, 1218493_._3_._peg_._991, 1218493_._3_._peg_._80, 1218493_._3_._peg_._1124, 1218493_._3_._peg_._2010, 1218493_._3_._peg_._1577, 1218493_._3_._peg_._1582, 1218493_._3_._peg_._1589, 1218493_._3_._peg_._1621, 1218493_._3_._peg_._1629, 1218493_._3_._peg_._339, 1218493_._3_._peg_._343, 1218493_._3_._peg_._384, 1218493_._3_._peg_._437, 1218493_._3_._peg_._524, 1218493_._3_._peg_._850, 1218493_._3_._peg_._1578, 1218493_._3_._peg_._1622, 1218493_._3_._peg_._1630, 1218493_._3_._peg_._1961, 1218493_._3_._peg_._342, 1218493_._3_._peg_._383, 1218493_._3_._peg_._436, 1218493_._3_._peg_._523, 1218493_._3_._peg_._1584, 1218493_._3_._peg_._1623, 1218493_._3_._peg_._382, 1218493_._3_._peg_._435, 1218493_._3_._peg_._522, 1218493_._3_._peg_._527, 1218493_._3_._peg_._370, 1218493_._3_._peg_._409, 1218493_._3_._peg_._63, 1218493_._3_._peg_._2009, 1218493_._3_._peg_._2011, 1218493_._3_._peg_._492, 1218493_._3_._peg_._157, 1218493_._3_._peg_._158, 1218493_._3_._peg_._1646, 1218493_._3_._peg_._1651, 1218493_._3_._peg_._1653, 1218493_._3_._peg_._1654, 1218493_._3_._peg_._2025, 1218493_._3_._peg_._30, 1218493_._3_._peg_._331, 1218493_._3_._peg_._425, 1218493_._3_._peg_._535, 1218493_._3_._peg_._610, 1218493_._3_._peg_._66, 1218493_._3_._peg_._842, 1218493_._3_._peg_._857, 1218493_._3_._peg_._843, 1218493_._3_._peg_._2026, 1218493_._3_._peg_._424, 1218493_._3_._peg_._530, 1218493_._3_._peg_._841